sucrose biosynthesis I (from photosynthesis) in an organism or community that the file does not name
Subsystem of output_orthofinder_from_HS (PaulineGHG/aucomana), a genome-scale metabolic model of an organism or community that the file does not name. It holds 5 reactions and 11 genes.

1. fructose-bisphosphate aldolase, class II family
   β-D-fructose 1,6-bisphosphate <-> glycerone phosphate + D-glyceraldehyde 3-phosphate  (cytosol)
   Genes: (ECIAI1_3045) or (ECIAI1_2171) or (ECIAI1_1836)

2. glyceraldehyde-3-phosphate dehydrogenase (phosphorylating)
   D-glyceraldehyde 3-phosphate + phosphate + NAD+ <-> 3-phospho-D-glyceroyl phosphate + NADH + H+  (cytosol)
   Genes: (ECIAI1_1411) or (ECIAI1_1843)

3. phosphoglycerate kinase
   3-phospho-D-glycerate + ATP <-> 3-phospho-D-glyceroyl phosphate + ADP  (cytosol)
   Genes: ECIAI1_3046

4. fructose-1,6-bisphosphatase
   β-D-fructose 1,6-bisphosphate + H2O -> phosphate + β-D-fructofuranose 6-phosphate  (cytosol)
   Genes: (ECIAI1_3055) or (ECIAI1_0734) or (ECIAI1_4464) or (ECIAI1_4130)

5. glucose-6-phosphate isomerase
   D-glucopyranose 6-phosphate <-> β-D-fructofuranose 6-phosphate  (cytosol)
   Genes: ECIAI1_4250